Cardiolipin Biosynthesis CL(8:0/i-14:0/18:0/a-21:0) (SMP0386582)

Organism: Homo sapiens
Category: Metabolite Pathway / Metabolic

Summary
Cardiolipin (CL) is an important component of the inner mitochondrial membrane where it constitutes about 20% of the total lipid composition. It is essential for the optimal function of numerous enzymes that are involved in mitochondrial energy metabolism (Wikipedia). Cardiolipin biosynthesis occurs mainly in the mitochondria, but there also exists an alternative synthesis route for CDP-diacylglycerol that takes place in the endoplasmic reticulum. This second route may supplement this pathway. All membrane-localized enzymes are coloured dark green in the image. First, dihydroxyacetone phosphate (or glycerone phosphate) from glycolysis is used by the cytosolic enzyme glycerol-3-phosphate dehydrogenase [NAD(+)] to synthesize sn-glycerol 3-phosphate. Second, the mitochondrial outer membrane enzyme glycerol-3-phosphate acyltransferase esterifies an acyl-group to the sn-1 position of sn-glycerol 3-phosphate to form 1-acyl-sn-glycerol 3-phosphate (lysophosphatidic acid or LPA). Third, the enzyme 1-acyl-sn-glycerol-3-phosphate acyltransferase converts LPA into phosphatidic acid (PA or 1,2-diacyl-sn-glycerol 3-phosphate) by esterifying an acyl-group to the sn-2 position of the glycerol backbone. PA is then transferred to the inner mitochondrial membrane to continue cardiolipin synthesis. Fourth, magnesium-dependent phosphatidate cytidylyltransferase catalyzes the conversion of PA into CDP-diacylglycerol. Fifth, CDP-diacylglycerol--glycerol-3-phosphate 3-phosphatidyltransferase synthesizes phosphatidylglycerophosphate (PGP). Sixth, phosphatidylglycerophosphatase and protein-tyrosine phosphatase dephosphorylates PGP to form phosphatidylglycerol (PG). Last, cardiolipin synthase catalyzes the synthesis of cardiolipin by transferring a phosphatidyl group from a second CDP-diacylglycerol to PG. It requires a divalent metal cation cofactor.

Proteins
Glycerol-3-phosphate dehydrogenase [NAD(+)], cytoplasmic (GPD1, P21695); 1-Acyl-sn-glycerol-3-phosphate acyltransferase epsilon (AGPAT5, Q9NUQ2); Phosphatidate cytidylyltransferase 2 (CDS2, O95674); CDP-diacylglycerol--glycerol-3-phosphate 3-phosphatidyltransferase, mitochondrial (PGS1, Q32NB8); Phosphatidylglycerophosphatase and protein-tyrosine phosphatase 1 (PTPMT1, Q8WUK0); Cardiolipin synthase (CRLS1, Q9UJA2); Glycerol-3-phosphate acyltransferase

Genes in the diagram
GPAM

Metabolites
Coenzyme A; Cytidine monophosphate; Cytidine triphosphate; Dihydroxyacetone phosphate; Glycerol 3-phosphate; Hydrogen Ion; Isotetradecanoyl-CoA; LysoPA(8:0/0:0); NAD; NADH; Octanoyl-CoA; PA(8:0/i-14:0); PG(16:0/16:0); Phosphate; Pyrophosphate; Water

Reactions among these elements
1. Dihydroxyacetone phosphate + NADH => Glycerol 3-phosphate + NAD; catalyst: Glycerol-3-phosphate dehydrogenase [NAD(+)], cytoplasmic (GPD1)
2. Octanoyl-CoA + Glycerol 3-phosphate => Coenzyme A + LysoPA(8:0/0:0); catalyst: Glycerol-3-phosphate acyltransferase (GPAM)
3. LysoPA(8:0/0:0) + Isotetradecanoyl-CoA => Coenzyme A + PA(8:0/i-14:0); catalyst: 1-Acyl-sn-glycerol-3-phosphate acyltransferase epsilon

References
PMID 16678169, PMID 21173190, PMID 22409430, PMID 16460752, PMID 24549054, PMID 7772607, PMID 14702039, PMID 17974005